One subsystem of blankName (saracardoso/Metabolic_Models), a genome-scale metabolic model of Homo sapiens: 37 reactions and 37 genes.

- 1-pyrroline-5-carboxylate + 2 H2O + NAD+ -> glutamate + H+ + NADH in the mitochondria. MAR03822 (EC 1.5.1.12), encoded by ALDH4A1. KEGG R00707; MetaNetX MNXR102301. Closed in the default model.
- AKG + 2 H+ + NADH + NH3 <-> glutamate + H2O + NAD+ in the mitochondria. MAR03802 (EC 1.4.1.3), encoded by GLUD1 or GLUD2. PMID 11254391, 3377777. KEGG R00243; MetaNetX MNXR100085.
- AKG + 2 H+ + NADPH + NH3 <-> glutamate + H2O + NADP+ in the mitochondria. MAR03804 (EC 1.4.1.3), encoded by GLUD1 or GLUD2. PMID 11254391, 3377777. KEGG R00248; MetaNetX MNXR100086.
- AKG + alanine <-> glutamate + pyruvate in the mitochondria. MAR04109 (EC 2.6.1.2), encoded by GPT2. PMID 15663181, 2088925, 454616. Rhea 19456, 19453; KEGG R00258; MetaNetX MNXR95698.
- 4-aminobutyrate + AKG <-> glutamate + succinate semialdehyde in the mitochondria. MAR04693 (EC 2.6.1.19), encoded by ABAT. KEGG R01648; MetaNetX MNXR95186.
- H2O + NADP+ + succinate semialdehyde -> 2 H+ + NADPH + succinate in the mitochondria. MAR04287 (EC 1.2.1.16), encoded by LDHA. PMID 4066712, 7814412. Rhea 13214, 13213; KEGG R00714; MetaNetX MNXR104541.
- H2O + NAD+ + succinate semialdehyde -> 2 H+ + NADH + succinate in the mitochondria. MAR04285 (EC 1.2.1.24, 1.2.1.16), encoded by ALDH5A1 or KIAA0319. PMID 3190233, 656447, 7616245, 7814412. Rhea 13218, 13217; KEGG R00713; MetaNetX MNXR104540. Closed in the default model.
- H+ + NADH + succinate semialdehyde -> NAD+ + 4-Hydroxy-Butyrate in the mitochondria. Formation of 4-Hydroxy-Butyrate (EC 2.3.1.9), no gene assigned. PMID 9553943, 3126356.
- glutamine + pyruvate -> 2-oxoglutaramate + alanine in the mitochondria. MAR04197 (EC 2.6.1.15, 2.6.1.63), encoded by AADAT or KYAT3. PMID 12850267, 1296212, 3003500, 4762917, 4797019, 4822504, 5059882. KEGG R00576; MetaNetX MNXR105309.
- 2-oxoglutaramate + H2O -> AKG + H+ + NH3 in the mitochondria. MAR04115 (EC 3.5.1.3), encoded by NIT2. PMID 3003502, 319948, 4436326, 5114531, 894284. KEGG R00269; MetaNetX MNXR105306.
- AKG + aspartate -> glutamate + OAA in the mitochondria. MAR03827 (EC 2.6.1.1), encoded by GOT2. PMID 3207426, 7499788, 7719646. KEGG R00355; MetaNetX MNXR96079. Closed in the default model.
- 3-sulfinoalanine + AKG + H+ -> 3-sulfinylpyruvic acid + glutamate in the mitochondria. MAR03865 (EC 2.6.1.1, 2.6.1.7), encoded by GOT2. KEGG R02619. Closed in the default model.
- AKG + tyrosine -> 4-hydroxyphenylpyruvate + glutamate in the mitochondria. MAR06780 (EC 2.6.1.5, 2.6.1.57, 2.6.1.1), encoded by GOT2 or TAT. KEGG R00734. Closed in the default model.
- asparagine + H2O -> aspartate + H+ + NH3 in the mitochondria. MAR03862 (EC 3.4.19.5), encoded by ASRGL1 or ASPG. KEGG R00485; MetaNetX MNXR96056. Closed in the default model.
- acetyl-CoA + aspartate -> CoA + H+ + N-acetyl-L-aspartate in the mitochondria. MAR08626, encoded by ASPNAT. KEGG R00487; MetaNetX MNXR96087. Closed in the default model.
- GSSG + H+ + NADPH -> 2 GSH + NADP+ in the mitochondria. MAR03870 (EC 1.8.1.7), encoded by GSR. PMID 10708558, 10781871, 1154381, 12821209, 237922, 3003504, 31912, 4380255, 6170346, 8981046, 9621574. Rhea 11742, 11740; KEGG R00115; MetaNetX MNXR100098. Closed in the default model.
- 2 ATP + CO2 + H2O + NH3 -> 2 ADP + carbamoyl-phosphate + 2 H+ + Pi in the mitochondria. MAR03873 (EC 6.3.4.16), encoded by CPS1. PMID 15897806, 175068, 2893372, 3886433, 4347313, 7248316. KEGG R00149; MetaNetX MNXR96884. Closed in the default model.
- 2 ATP + HCO3- + NH3 -> 2 ADP + carbamoyl-phosphate + H+ + Pi in the mitochondria. MAR08654 (EC 6.3.4.16), encoded by CPS1. MetaNetX MNXR96487. Closed in the default model.
- glutamine + H2O -> glutamate + H+ + NH3 in the mitochondria. MAR03892 (EC 3.5.1.2, 3.5.1.38), encoded by GLS. PMID 11015561, 11130979, 17267261, 6704422. Rhea 15890, 15889; KEGG R00256; MetaNetX MNXR100030.
- GSSG + H+ + NADPH -> 2 GSH + NADP+ in the cytosol. MAR04118 (EC 1.8.1.7), encoded by GSR. PMID 10708558, 10781871, 1154381, 12821209, 237922, 3003504, 31912, 4380255, 6170346, 8981046, 9621574. Rhea 11742, 11740; KEGG R00115; MetaNetX MNXR100098.
- H2O + N-acetyl-L-asparagine -> acetate + asparagine in the cytosol. MAR06969 (EC 3.5.1.15), encoded by ASPA or ACY3. PMID 10837925, 8252036. MetaNetX MNXR103711. Closed in the default model.
- asparagine + H2O -> aspartate + H+ + NH3 in the cytosol. MAR04172 (EC 3.5.1.1, 3.5.1.38), encoded by ASRGL1 or ASPG. PMID 4311065, 4894450. KEGG R00485; MetaNetX MNXR96056. Closed in the default model.
- aspartate + ATP + citrulline -> AMP + argininosuccinate + H+ + PPi in the cytosol. MAR03811 (EC 6.3.4.5), encoded by ASS1. PMID 12055339, 518841, 6194510, 650761, 652976, 7776957. KEGG R01954; MetaNetX MNXR95949. Closed in the default model.
- arginine + fumarate <-> argininosuccinate in the cytosol. MAR03813 (EC 4.3.2.1), encoded by ASL or CRCP. PMID 11092456, 12055339. KEGG R01086; MetaNetX MNXR95948.
- AKG + aspartate <-> glutamate + OAA in the cytosol. MAR03829 (EC 2.6.1.1), encoded by GOT1 or GOT1L1. PMID 3207426, 7499788, 7719646. KEGG R00355; MetaNetX MNXR96079.
- ATP + glutamate + NH3 -> ADP + glutamine + Pi in the cytosol. MAR03890 (EC 6.3.1.2), encoded by GLUL or LGSN. PMID 11080211, 1356223, 14583610, 16213501, 7595668, 8838581, 9053810. KEGG R00253; MetaNetX MNXR100024. Closed in the default model.
- glutamine + H2O -> glutamate + H+ + NH3 in the cytosol. MAR09802 (EC 3.5.1.2, 3.5.1.38), encoded by GLS2. PMID 11015561, 11130979, 17267261, 6704422. Rhea 15890, 15889; KEGG R00256; MetaNetX MNXR100030. Closed in the default model.
- glutamate + H+ -> 4-aminobutyrate + CO2 in the cytosol. MAR04690 (EC 4.1.1.15), encoded by GAD1 or GAD2. KEGG R00261; MetaNetX MNXR95942. Closed in the default model.
- (S)-2-aminobutanoate + AKG <-> 2-oxobutyrate + glutamate in the cytosol. MAR06970 (EC 2.6.1.2), encoded by GPT. PMID 6820415. MetaNetX MNXR103594.
- aspartate + ATP + glutamine + H2O -> AMP + asparagine + glutamate + H+ + PPi in the cytosol. MAR03903 (EC 6.3.5.4), encoded by ASNS. PMID 4216348. KEGG R00578; MetaNetX MNXR96059.
- glutamine + pyruvate -> 2-oxoglutaramate + alanine in the cytosol. MAR04196 (EC 2.6.1.15, 2.6.1.63), encoded by KYAT1. PMID 12850267, 1296212, 3003500, 4762917, 4797019, 4822504, 5059882. KEGG R00576; MetaNetX MNXR105309.
- 2-oxoglutaramate + H2O -> AKG + H+ + NH3 in the cytosol. MAR04114 (EC 3.5.1.3), encoded by NIT2. PMID 3003502, 319948, 4436326, 5114531, 894284. KEGG R00269; MetaNetX MNXR105306.
- AKG + alanine -> glutamate + pyruvate in the cytosol. MAR03899 (EC 2.6.1.2), encoded by GPT. PMID 15663181, 2088925, 454616. Rhea 19456, 19453; KEGG R00258; MetaNetX MNXR95698. Closed in the default model.
- D-alanine <-> alanine in the cytosol. MAR07642, encoded by PLPBP. KEGG R00401; MetaNetX MNXR95693.
- aspartate -> fumarate + H+ + NH3 in the cytosol. MAR03831 (EC 4.3.1.1), encoded by FH. KEGG R00490.
- D-aspartate + H2O + O2 -> H+ + H2O2 + NH3 + OAA in the peroxisome. MAR07641 (EC 1.4.3.1), encoded by DDO. Rhea 12513, 12512; KEGG R00359; MetaNetX MNXR97153.
- H2O + N-acetyl-L-aspartate -> acetate + aspartate in the cytosol. MAR08628 (EC 3.5.1.15), encoded by ASPA or ACY3. KEGG R00488; MetaNetX MNXR101806. Closed in the default model.

Genes: GLUD1, GLUD2, ASS1, ASL, CRCP, ALDH4A1, GOT2, GOT1, GOT1L1, FH, ASRGL1, ASPG, GSR, CPS1, GLUL, LGSN, GLS, GLS2, GPT, ASNS, GPT2, NIT2, KYAT1, AADAT, KYAT3, LDHA, GAD1, GAD2, ABAT, TAT, ASPA, ACY3, DDO, PLPBP, ASPNAT, ALDH5A1, KIAA0319

Subsystem: Alanine, aspartate and glutamate metabolism